One subsystem of blankName (SysBioChalmers/Yarrowia_Multifactor), a genome-scale metabolic model of Yarrowia lipolytica CLIB122: 13 reactions and 14 genes.

reaction | equation | compartment | EC | gene rule | PMID
porphobilinogen synthase | 2 5-aminolevulinate + 42.2693 prot_Q6C0Y3 -> H+_p+1 + 2 H2O + porphobilinogen | cytoplasm | - | YALI0F20790g | -
uroporphyrinogen decarboxylase (uroporphyrinogen III) | 4 H+_p+1 + uroporphyrinogen III + 0.234908 prot_Q6CDC5 -> coproporphyrinogen III + 4 CO2 | cytoplasm | - | YALI0C01716g | -
coproporphyrinogen oxidase (O2 required) | 2 H+_p+1 + oxygen + coproporphyrinogen III + 73.5118 prot_Q6C438 -> 2 H2O + protoporphyrinogen + 2 CO2 | cytoplasm | - | YALI0E29975g | -
hydroxymethylbilane synthase | H2O + 4 porphobilinogen + 41.0522 prot_Q6C097 -> 4 ammonium + preuroporphyrinogen | cytoplasm | - | YALI0F26609g | -
uroporphyrinogen-III synthase | preuroporphyrinogen + 0.219596 prot_Q6C2A4 -> uroporphyrinogen III + H2O | cytoplasm | - | YALI0F09449g | -
uroporphyrinogen methyltransferase | uroporphyrinogen III + 2 S-adenosyl-L-methionine + 0.436762 prot_Q6CI67 -> H+_p+1 + 2 S-adenosyl-L-homocysteine + precorrin-2 | cytoplasm | - | YALI0A01133g | -
sirohydrochlorin dehydrogenase | NAD + precorrin-2 + 1.4951 prot_Q6C695 -> H+_p+1 + NADH + sirohydrochlorin | cytoplasm | - | YALI0E11385g | -
sirohydrochlorin ferrochetalase | sirohydrochlorin + iron + 1.77501 prot_Q6C695 -> 3 H+_p+1 + siroheme | cytoplasm | - | YALI0E11385g | -
protoporphyrinogen oxidase | 3 oxygen [mitochondrion] + 2 protoporphyrinogen [mitochondrion] + 0.72183 prot_Q6C826 [cytoplasm] -> 6 H2O [mitochondrion] + 2 protoporphyrin [mitochondrion] | several | - | YALI0D23331g | -
ferrochelatase | iron [mitochondrion] + protoporphyrin [mitochondrion] + 2.66925 prot_Q6C140 [cytoplasm] -> 2 H+_p+1 [mitochondrion] + ferroheme b [mitochondrion] | several | - | YALI0F19470g | -
5-aminolevulinate synthase | L-glycine [mitochondrion] + succinyl-CoA [mitochondrion] + H+_p+1 [mitochondrion] + 25.8515 prot_Q6CCW0 [cytoplasm] -> 5-aminolevulinate [mitochondrion] + CO2 [mitochondrion] + CoA [mitochondrion] | several | - | YALI0C06083g | -
Heme O synthase | H2O [mitochondrion] + ferroheme b [mitochondrion] + farnesyl diphosphate [mitochondrion] + 93.6051 prot_Q6C0L2 [cytoplasm] -> diphosphate [mitochondrion] + heme o [mitochondrion] | several | - | YALI0F23727g | -
heme O monooxygenase | NADH [mitochondrion] + heme o [mitochondrion] + oxygen [mitochondrion] + 0.618142 prot_Q6C0H5 [cytoplasm] + 0.553407 prot_Q6CEL0 [cytoplasm] + 0.192893 prot_Q6CFZ5 [cytoplasm] -> H2O [mitochondrion] + NAD [mitochondrion] + heme a [mitochondrion] | several | - | YALI0B14839g and YALI0F24651g and YALI0B02222g | -

Subsystem: Porphyrin and chlorophyll metabolism